C_beijerinckii_791 (DriesClose/Validation-PaRMMoSaHN): S-methyl-L-methionine cycle
Organism: an organism or community that the file does not name
4 reactions and 2 genes.

1. S-Adenosyl-L-methionine:L-homocysteine S-methyltransferase, EC 2.1.1.10
   S-Adenosyl-L-methionine + Homocysteine → H+ + L-Methionine + S-Adenosyl-homocysteine  (cytosol)
   Genes: HFBJIN_09445

2. S-Adenosyl-L-methionine:L-methionine S-methyltransferase, EC 2.1.1.12
   L-Methionine + S-Adenosyl-L-methionine ⇌ S-Adenosyl-homocysteine + S-Methyl-L-methionine  (cytosol)
   Genes: HFBJIN_20960

3. S-methylmethionine homocysteine transmethylase, EC 2.1.1.10
   S-Methyl-L-methionine + Homocysteine → H+ + 2 L-Methionine  (cytosol)
   Genes: HFBJIN_09445

4. S-Adenosyl-L-methionine:L-methionine S-methyltransferase, EC 2.1.1.12
   S-Adenosyl-L-methionine + Selenomethionine → S-Adenosyl-homocysteine + Se-Methylselenomethionine  (cytosol)
   Genes: HFBJIN_20960

Genes: HFBJIN_20960, HFBJIN_09445